A KEGG organism pathway
Organism: Cupriavidus sp. USMAA2-4 (Prokaryotes > Bacteria > Betaproteobacteria > Cupriavidus)
Projected from a reference pathway through KEGG orthologs, so not all of it need apply to this organism.

Genes
  BKK79_24120: sulfatase [K13444; EC 1.8.3.7]
  BKK79_00275: hypothetical protein [K24915]
  BKK79_25380: glycoside hydrolase [K01192; EC 3.2.1.25]

This pathway is Lysosome - Cupriavidus sp. USMAA2-4.
KEGG pathway cuu04142
Class: Cellular Processes > Transport and catabolism
